Fluorobenzoate degradation in Synechococcus sp. (strain ATCC 27167 / PCC 6312)
Subsystem of Path2Models BMID000000142691, a genome-scale metabolic model of Synechococcus sp. (strain ATCC 27167 / PCC 6312). It holds 2 reactions and 1 gene.
The model assigns no subsystems; reactions are grouped by the KEGG pathway of their KEGG reaction, so a group may be only a fragment of its pathway. Arrows are two-way because the pipeline did not curate directions.

reaction | equation | compartment | EC | gene rule | PMID
4-fluoromuconolactone lactonohydrolase | H2O + 4-Fluoromuconolactone <-> 2 H(+) + maleylacetate + fluoride | intracellular | 3.1.1.45 | Syn6312_3667 | -
5-fluoromuconolactone lactonohydrolase | H2O + 5-Fluoromuconolactone <-> 2 H(+) + maleylacetate + fluoride | intracellular | 3.1.1.45 | Syn6312_3667 | -